Insect hormone biosynthesis in Arcobacter butzleri (strain RM4018)
Subsystem of Path2Models BMID000000140660, a genome-scale metabolic model of Arcobacter butzleri (strain RM4018). It holds 2 reactions.
The model assigns no subsystems; reactions are grouped by the KEGG pathway of their KEGG reaction, so a group may be only a fragment of its pathway. Arrows are two-way because the pipeline did not curate directions.

1. Cholesterol:NADP+ delta7-oxidoreductase (MNXR1552_i), EC 1.3.1.21
   H(+) + NADPH + cholesta-5,7-dien-3beta-ol <=> cholesterol + NADP(+)  (intracellular)
   KEGG R01456

2. 2-trans,6-trans-farnesol:NADP+ 1-oxidoreductase (MNXR7098_i), EC 1.1.1.216
   H(+) + (2E,6E)-farnesal + NADPH <=> (2E,6E)-farnesol + NADP(+)  (intracellular)
   KEGG R03264